Citrate cycle (TCA cycle) in Bacillus megaterium (strain DSM 319)
Subsystem of Path2Models BMID000000141574, a genome-scale metabolic model of Bacillus megaterium (strain DSM 319). It holds 26 reactions and 52 genes.
The model assigns no subsystems; reactions are grouped by the KEGG pathway of their KEGG reaction, so a group may be only a fragment of its pathway. Arrows are two-way because the pipeline did not curate directions.

- H(+) + oxalatosuccinate(3-) <-> CO(2) + 2-oxoglutarate in the intracellular. oxalosuccinate carboxy-lyase (2-oxoglutarate-forming) (EC 1.1.1.41, 1.1.1.42, 4.1.1.-), encoded by BMD_4755 or MetaCyc_GIVX_4755_MONOMER.
- 2 H(+) + CO(2) + 2 reduced ferredoxin + succinyl-CoA(5-) <-> CoA + 2 oxidized ferredoxin + 2-oxoglutarate in the intracellular. 2-oxoglutarate:ferredoxin oxidoreductase (decarboxylating) (EC 1.2.7.3), encoded by BMD_4100 or BMD_4101 or BMD_1329 or BMD_1875 or BMD_2925 or BMD_2926 or BMD_4426.
- 2 H(+) + 2-oxoglutarate + Thiamine diphosphate <-> CO(2) + 3-Carboxy-1-hydroxypropyl-ThPP in the intracellular. R00621 (EC 1.2.4.2), encoded by BMD_2926 or BMD_1329 or BMD_1875 or BMD_2925 or BMD_4100 or BMD_4101 or BMD_4426.
- [Dihydrolipoyllysine-residue succinyltransferase] S-succinyldihydrolipoyllysine + Thiamine diphosphate <-> 3-Carboxy-1-hydroxypropyl-ThPP + Enzyme N6-(lipoyl)lysine in the intracellular. R03316 (EC 1.2.4.2), encoded by BMD_2926 or BMD_1329 or BMD_1875 or BMD_2925 or BMD_4100 or BMD_4101 or BMD_4426.
- H(+) + [Dihydrolipoyllysine-residue acetyltransferase] S-acetyldihydrolipoyllysine + Thiamine diphosphate <-> 2-Hydroxyethyl-ThPP + Enzyme N6-(lipoyl)lysine in the intracellular. R03270 (EC 1.2.4.1), encoded by BMD_1326 or BMD_1327 or BMD_1872 or BMD_1873 or BMD_1328 or BMD_1329 or BMD_1874 or BMD_1875 or BMD_4426.
- H(+) + H(+) + pyruvate + Thiamine diphosphate <-> CO(2) + 2-Hydroxyethyl-ThPP in the intracellular. pyruvate:thiamin diphosphate acetaldehydetransferase (decarboxylating) (EC 1.2.4.1, 2.2.1.6, 4.1.1.1), encoded by BMD_1326 or BMD_1327 or BMD_1872 or BMD_1873 or BMD_0790 or BMD_0954 or BMD_1683 or BMD_4685 or BMD_4686 or BMD_1328 or BMD_1329 or BMD_1874 or BMD_1875 or BMD_4426 or MetaCyc_GIVX_1326_MONOMER or MetaCyc_GIVX_1327_MONOMER or MetaCyc_GIVX_1872_MONOMER or MetaCyc_GIVX_1873_MONOMER.
- CO(2) + ADP + phosphoenolpyruvate <-> ATP + oxaloacetate in the intracellular. ATP:oxaloacetate carboxy-lyase (transphosphorylating;phosphoenolpyruvate-forming) (EC 4.1.1.49), encoded by BMD_4848 or BMD_0812 or MetaCyc_GIVX_4848_MONOMER.
- H2O + acetyl-CoA(4-) + oxaloacetate <-> H(+) + CoA + citrate in the intracellular. acetyl-CoA:oxaloacetate C-acetyltransferase (thioester-hydrolysing) (EC 2.3.3.1, 2.3.3.3, 4.1.3.7), encoded by BMD_3077 or BMD_4756 or MetaCyc_GIVX_3077_MONOMER or MetaCyc_GIVX_4756_MONOMER.
- H2O + cis-aconitate(3-) <-> citrate in the intracellular. citrate hydro-lyase (cis-aconitate-forming) (EC 4.2.1.3, 4.2.1.4), encoded by BMD_2546 or MetaCyc_GIVX_2546_MONOMER.
- CoA + citrate + ATP <-> acetyl-CoA(4-) + oxaloacetate + ADP + phosphate in the intracellular. acetyl-CoA:oxaloacetate C-acetyltransferase [(pro-S)-carboxymethyl-forming, ADP-phosphorylating] (EC 2.3.3.8, 4.1.3.6), encoded by BMD_3077 or BMD_4756.
- dihydrolipoylprotein + acetyl-CoA(4-) <-> CoA + [Dihydrolipoyllysine-residue acetyltransferase] S-acetyldihydrolipoyllysine in the intracellular. acetyl-CoA:enzyme N6-(dihydrolipoyl)lysine S-acetyltransferase (EC 2.3.1.12), encoded by BMD_1328 or BMD_1874 or BMD_1326 or BMD_1327 or BMD_1329 or BMD_1872 or BMD_1873 or BMD_1875 or BMD_4426.
- H(+) + CO(2) + reduced ferredoxin + acetyl-CoA(4-) <-> CoA + oxidized ferredoxin + pyruvate in the intracellular. pyruvate:ferredoxin 2-oxidoreductase (CoA-acetylating) (EC 1.2.7.-, 1.2.7.1), encoded by BMD_1326 or BMD_1327 or BMD_1328 or BMD_1329 or BMD_1872 or BMD_1873 or BMD_1874 or BMD_1875 or BMD_4426 or MetaCyc_GIVX_4101_MONOMER.
- pyruvate + ATP + bicarbonate <-> H(+) + oxaloacetate + ADP + phosphate in the intracellular. Pyruvate:carbon-dioxide ligase (ADP-forming) (EC 6.4.1.1), encoded by BMD_1350 or MetaCyc_GIVX_1350_MONOMER.
- H(+) + NADH(2-) + oxaloacetate <-> NAD(+) + (S)-malate in the intracellular. (S)-malate:NAD+ oxidoreductase (EC 1.1.1.299, 1.1.1.37, 1.1.1.38), encoded by BMD_3656 or BMD_4754 or MetaCyc_GIVX_3656_MONOMER or MetaCyc_GIVX_4754_MONOMER.
- H2O + fumarate(2-) <-> (S)-malate in the intracellular. (S)-malate hydro-lyase (fumarate-forming) (EC 4.2.1.2), encoded by BMD_0387 or BMD_2279 or MetaCyc_GIVX_387_MONOMER or MetaCyc_GIVX_2279_MONOMER.
- H(+) + NADH(2-) + Enzyme N6-(lipoyl)lysine <-> dihydrolipoylprotein + NAD(+) in the intracellular. enzyme N6-(dihydrolipoyl)lysine:NAD+ oxidoreductase (EC 1.8.1.4), encoded by BMD_1329 or BMD_1875 or BMD_4426 or BMD_2925 or BMD_2926 or BMD_4100 or BMD_4101 or BMD_4423 or BMD_4424 or BMD_4425 or BMD_1326 or BMD_1327 or BMD_1328 or BMD_1872 or BMD_1873 or BMD_1874.
- dihydrolipoylprotein + succinyl-CoA(5-) <-> CoA + [Dihydrolipoyllysine-residue succinyltransferase] S-succinyldihydrolipoyllysine in the intracellular. succinyl-CoA:enzyme N6-(dihydrolipoyl)lysine S-succinyltransferase (EC 2.3.1.61), encoded by BMD_2925 or BMD_1329 or BMD_1875 or BMD_2926 or BMD_4100 or BMD_4101 or BMD_4426.
- NAD(+) + isocitrate(3-) <-> NADH(2-) + CO(2) + 2-oxoglutarate in the intracellular. Isocitrate:NAD+ oxidoreductase (decarboxylating) (EC 1.1.1.286, 1.1.1.41), encoded by BMD_4755.
- H(+) + oxaloacetate + GTP <-> CO(2) + GDP(2-) + phosphoenolpyruvate in the intracellular. GTP:oxaloacetate carboxy-lyase (adding GTP;phosphoenolpyruvate-forming) (EC 4.1.1.32), encoded by BMD_0812 or BMD_4848.
- H(+) + CO(2) + phosphoenolpyruvate + IDP <-> ITP(3-) + oxaloacetate in the intracellular. ITP:oxaloacetate carboxy-lyase (adding ITP; phosphoenolpyruvate-forming) (EC 4.1.1.32, 4.1.1.49), encoded by BMD_0812 or BMD_4848.
- H(+) + phosphate + IDP + succinyl-CoA(5-) <-> CoA + succinate(2-) + ITP(3-) in the intracellular. Succinate:CoA ligase (IDP-forming) (EC 6.2.1.4), encoded by BMD_4191 or BMD_4192.
- ADP + phosphate + succinyl-CoA(5-) <-> CoA + succinate(2-) + ATP in the intracellular. Succinate:CoA ligase (ADP-forming) (EC 6.2.1.4, 6.2.1.5), encoded by BMD_4191 or BMD_4192.
- H(+) + CoA + succinate(2-) + GTP <-> GDP(2-) + phosphate + succinyl-CoA(5-) in the intracellular. Succinate:CoA ligase (GDP-forming) (EC 6.2.1.4), encoded by BMD_4191 or BMD_4192.
- succinate(2-) + Ubiquinone <-> Ubiquinol + fumarate(2-) in the intracellular. Succinate:ubiquinone oxidoreductase (EC 1.3.5.1), encoded by BMD_4709 or BMD_4710 or BMD_4711.
- H(+) + oxalatosuccinate(3-) + NADPH <-> NADP(+) + isocitrate(3-) in the intracellular. Isocitrate:NADP+ oxidoreductase (EC 1.1.1.42), encoded by BMD_4755.
- H2O + cis-aconitate(3-) <-> isocitrate(3-) in the intracellular. isocitrate hydro-lyase (cis-aconitate-forming) (EC 4.2.1.3), encoded by BMD_2546.